One subsystem of AGORA2 Bacillus cereus ATCC 10876, a genome-scale metabolic model of Bacillus cereus ATCC 10876, version 2.01: 17 reactions and 26 genes.

1. 4-amino-5-hydroxymethyl-2-methylpyrimidine synthetase
   5-amino-1-(5-phospho-D-ribosyl)imidazole + H2O → 4-Amino-5-hydroxymethyl-2-methylpyrimidine + glycolaldehyde + 0.5 O2 + phosphate  (cytosol)
   Genes: DJ50_RS02040

2. hydroxymethylpyrimidine kinase (ATP), EC 2.7.1.49
   4-Amino-5-hydroxymethyl-2-methylpyrimidine + ATP → 4-Amino-2-methyl-5-phosphomethylpyrimidine + ADP + H+  (cytosol)
   Genes: DJ50_RS27175

3. phosphomethylpyrimidine kinase, EC 2.7.4.7
   4-Amino-2-methyl-5-phosphomethylpyrimidine + ATP → 2-Methyl-4-amino-5-hydroxymethylpyrimidine diphosphate + ADP  (cytosol)
   Genes: 526980.3.1517_18.peg

4. thiamine-phosphate diphosphorylase, EC 2.5.1.3
   2-Methyl-4-amino-5-hydroxymethylpyrimidine diphosphate + 4-Methyl-5-(2-phosphoethyl)-thiazole + H+ → Diphosphate + Thiamin monophosphate  (cytosol)
   Genes: DJ50_RS28825

5. thiamine-phosphate kinase, EC 2.7.4.16
   ATP + Thiamin monophosphate → ADP + Thiamine diphosphate  (cytosol)

6. Thiamin Pyrophosphatase, EC 3.6.1.-, 3.6.1.15
   H2O + Thiamine diphosphate → H+ + phosphate + Thiamin monophosphate  (cytosol)
   Genes: WP_000815929.1

7. Thiamine-phosphate diphosphorylase
   2-Methyl-4-amino-5-hydroxymethylpyrimidine diphosphate + 4-Methyl-5-[2-(phosphonooxy)ethyl]-1,3-thiazole-2-carboxylate + 2 H+ ⇌ CO2 + Diphosphate + Thiamin monophosphate  (cytosol)
   Genes: 526980.3.855_5.peg

8. 4-amino-2-methyl-5-phosphomethylpyrimidine synthetase
   5-amino-1-(5-phospho-D-ribosyl)imidazole + H2O + NAD+ → 4-Amino-2-methyl-5-phosphomethylpyrimidine + 2 Formate + 3 H+ + NADH  (cytosol)

9. 4-amino-2-methyl-5-phosphomethylpyrimidine synthetase
   5-amino-1-(5-phospho-D-ribosyl)imidazole + S-Adenosyl-L-methionine → 4-Amino-2-methyl-5-phosphomethylpyrimidine + carbon monoxide + 5-Deoxyadenosine + Formate + 2 H+ + L-methionine  (cytosol)
   Genes: 526980.3.348_16.peg

10. Glycine oxidase, EC 1.4.3.19
   Glycine + O2 → Hydrogen peroxide + Iminoglycine  (cytosol)
   Genes: 526980.3.1513.peg

11. Thiazole synthase
   1-deoxy-D-xylulose 5-phosphate + Iminoglycine + Thiocarboxy-[ThiS protein] ⇌ 2-[(2R,5Z)-2-Carboxy-4-methylthiazol-5(2H)-ylidene]ethyl phosphate + 2 H2O + H+ + [ThiS protein]  (cytosol)
   Genes: 526980.3.1515.peg

12. Glycine oxidase, EC 1.4.3.19, 1.4.3.3
   Glycine + H2O + O2 → glyoxylate + Hydrogen peroxide + Ammonium  (cytosol)
   Genes: WP_000333315.1 or DJ50_RS27195

13. tRNA uracil 4-sulfurtransferase
   Adenylyl-[ThiS protein] + S-sulfanylcysteine-[IscS protein] + NADPH ⇌ AMP + HS-[IscS protein] + NADP+ + Thiocarboxy-[ThiS protein]  (cytosol)
   Genes: 526980.3.5648_21.peg

14. thiazole phosphate synthesis
   ATP + L-cysteine + 1-deoxy-D-xylulose 5-phosphate + L-tyrosine → 4-Hydroxy-benzyl alcohol + 4-Methyl-5-(2-phosphoethyl)-thiazole + L-alanine + AMP + CO2 + H2O + H+ + Diphosphate  (cytosol)
   Genes: DJ50_RS27185 and DJ50_RS27190 and (DJ50_RS05725 or WP_001020769.1 or WP_000973758.1 or WP_000439924.1 or DJ50_RS05890) and unknown genes and DJ50_RS27180

15. Thiamin Pyrophosphokinase (Ec 2.7.6.2)
   ATP + Thiamin → AMP + H+ + Thiamine diphosphate  (cytosol)
   Genes: DJ50_RS08955

16. thiaminase, EC 3.5.99.2
   H2O + Thiamin → 4-Amino-5-hydroxymethyl-2-methylpyrimidine + 4-Methyl-5-(2-hydroxyethyl)-thiazole + H+  (cytosol)
   Genes: DJ50_RS18070 or (WP_001024210.1 or DJ50_RS07650)

17. hydroxyethylthiazole kinase, EC 2.7.1.50
   4-Methyl-5-(2-hydroxyethyl)-thiazole + ATP → 4-Methyl-5-(2-phosphoethyl)-thiazole + ADP + H+  (cytosol)
   Genes: WP_001056095.1 or DJ50_RS28830

Genes: DJ50_RS02040, 526980.3.348_16.peg, 526980.3.1515.peg, 526980.3.1513.peg, WP_000333315.1, DJ50_RS27195, WP_001056095.1, DJ50_RS28830, DJ50_RS27175, 526980.3.1517_18.peg, WP_000815929.1, 526980.3.5648_21.peg, DJ50_RS27185, DJ50_RS27190, DJ50_RS05725, WP_001020769.1, WP_000973758.1, WP_000439924.1, DJ50_RS05890, DJ50_RS27180, DJ50_RS08955, DJ50_RS18070, WP_001024210.1, DJ50_RS07650, DJ50_RS28825, 526980.3.855_5.peg

Subsystem: Thiamine metabolism